Thiamine metabolism in Streptomyces albus J1074
Subsystem of Path2Models BMID000000142451, a genome-scale metabolic model of Streptomyces albus J1074. It holds 10 reactions and 10 genes.
The model assigns no subsystems; reactions are grouped by the KEGG pathway of their KEGG reaction, so a group may be only a fragment of its pathway. Arrows are two-way because the pipeline did not curate directions.

- 2-iminoacetate ⇌ glycine in the intracellular. glycine oxidase (EC 1.4.3.19), encoded by XNR_4771.
- L-cysteine zwitterion + [Enzyme]-cysteine ⇌ L-alanine zwitterion + [Enzyme]-S-sulfanylcysteine in the intracellular. L-cysteine:[ThiI] sulfurtransferase (EC 2.8.1.7), encoded by XNR_1347 or XNR_4723 or XNR_4941.
- [Enzyme]-S-sulfanylcysteine + C15813 ⇌ C15814 in the intracellular. R07461, encoded by XNR_2491.
- 2-Methyl-4-amino-5-hydroxymethylpyrimidine diphosphate + ADP ⇌ ATP + 4-amino-2-methyl-5-phosphonatomethylpyrimidine(2-) in the intracellular. ATP:4-amino-2-methyl-5-phosphomethylpyrimidine phosphotransferase (EC 2.7.4.7), encoded by XNR_1243.
- H(+) + ADP + 4-amino-2-methyl-5-phosphonatomethylpyrimidine(2-) ⇌ ATP + 4-amino-5-hydroxymethyl-2-methylpyrimidine in the intracellular. ATP:4-amino-5-hydroxymethyl-2-methylpyrimidine 5-phosphotransferase (EC 2.7.1.49), encoded by XNR_1243.
- 4-amino-5-hydroxymethyl-2-methylpyrimidine ⇌ 5-amino-1-(5-phosphonato-D-ribosyl)imidazol-3-ium in the intracellular. R03472, encoded by XNR_2941.
- H(+) + 2-Methyl-4-amino-5-hydroxymethylpyrimidine diphosphate + 4-methyl-5-(2-phosphonatooxyethyl)thiazole(2-) ⇌ diphosphate(3-) + thiamine(1+) monophosphate(2-) in the intracellular. 2-methyl-4-amino-5-hydroxymethylpyrimidine-diphosphate:4-methyl-5-(2-phosphoethyl)-thiazole 2-methyl-4-aminopyridine-5-methenyltransferase (EC 2.5.1.3), encoded by XNR_4774.
- ATP + thiamine(1+) monophosphate(2-) ⇌ ADP + Thiamine diphosphate in the intracellular. ATP:thiamin-phosphate phosphotransferase (EC 2.7.4.16), encoded by XNR_1244.
- H2O + Thiamine diphosphate ⇌ H(+) + thiamine(1+) monophosphate(2-) + phosphate in the intracellular. Thiamin diphosphate phosphohydrolase (EC 3.6.1.15), encoded by XNR_1244.
- H(+) + pyruvate + D-glyceraldehyde 3-phosphate ⇌ CO(2) + 1-deoxy-D-xylulose 5-phosphate(2-) in the intracellular. 1-Deoxy-D-xylulose-5-phosphate pyruvate-lyase (carboxylating) (EC 2.2.1.7), encoded by XNR_0772.